Metabolic pathways - Delftia lacustris (part 5 of 9)
KEGG pathway dla01100
Organism: Delftia lacustris (Prokaryotes > Bacteria > Betaproteobacteria > Delftia)
Projected from a reference pathway through KEGG orthologs, so not all of it need apply to this organism.

## NAD biosynthesis, aspartate => quinolinate => NAD (module M00115, partly present)
4. Nicotinate D-ribonucleotide <=> Deamino-NAD+. ATP + Nicotinate D-ribonucleotide <=> Diphosphate + Deamino-NAD+ (R03005, EC 2.7.7.1). Catalysed by bifunctional NMN adenylyltransferase/nudix hydrolase: I6G47_27595.
5. Deamino-NAD+ <=> NAD+. ATP + Deamino-NAD+ + L-Glutamine + H2O <=> AMP + Diphosphate + NAD+ + L-Glutamate (R00257, EC 6.3.5.1). Catalysed by NAD+ synthase (glutamine-hydrolysing): I6G47_27600, I6G47_31705.

## Phenylacetate degradation, phenylaxetate => acetyl-CoA/succinyl-CoA (module M00878, partly present)
1. Phenylacetic acid <=> Phenylacetyl-CoA. ATP + Phenylacetic acid + CoA <=> AMP + Diphosphate + Phenylacetyl-CoA (R02539, EC 6.2.1.30). Catalysed by phenylacetate-CoA ligase: paaF (I6G47_20595), paaF (I6G47_24875).
2. Phenylacetyl-CoA <=> 2-(1,2-Epoxy-1,2-dihydrophenyl)acetyl-CoA. Phenylacetyl-CoA + Oxygen + NADPH + H+ <=> 2-(1,2-Epoxy-1,2-dihydrophenyl)acetyl-CoA + H2O + NADP+ (R09838, EC 1.14.13.149). Catalysed by ring-1,2-phenylacetyl-CoA epoxidase subunit PaaA: paaA (I6G47_20590); ring-1,2-phenylacetyl-CoA epoxidase subunit PaaB: paaB (I6G47_20585); ring-1,2-phenylacetyl-CoA epoxidase subunit PaaC: paaC (I6G47_20580); ring-1,2-phenylacetyl-CoA epoxidase subunit PaaD: paaJ (I6G47_20575); ring-1,2-phenylacetyl-CoA epoxidase subunit PaaE: paaK (I6G47_20570).
3. 2-(1,2-Epoxy-1,2-dihydrophenyl)acetyl-CoA <=> 2-Oxepin-2(3H)-ylideneacetyl-CoA (R09837, EC 5.3.3.18). Catalysed by 2-(1,2-epoxy-1,2-dihydrophenyl)acetyl-CoA isomerase: I6G47_00040, I6G47_21840, I6G47_22690, I6G47_24865.
4. 2-Oxepin-2(3H)-ylideneacetyl-CoA <=> 3-Oxo-5,6-dehydrosuberyl-CoA semialdehyde. Reaction R09836. No gene is listed for this step.
5. 3-Oxo-5,6-dehydrosuberyl-CoA semialdehyde <=> 3-Oxo-5,6-dehydrosuberyl-CoA. Reaction R09820. No gene is listed for this step.
6. 3-Oxo-5,6-dehydrosuberyl-CoA <=> 5-Carboxy-2-pentenoyl-CoA. 3-Oxo-5,6-dehydrosuberyl-CoA + CoA <=> 5-Carboxy-2-pentenoyl-CoA + Acetyl-CoA (R09839, EC 2.3.1.223). Catalysed by 2-(1,2-epoxy-1,2-dihydrophenyl)acetyl-CoA isomerase: I6G47_00040, I6G47_21840, I6G47_22690, I6G47_24865.
7. 5-Carboxy-2-pentenoyl-CoA <=> (3S)-3-Hydroxyadipyl-CoA. 5-Carboxy-2-pentenoyl-CoA + H2O <=> (3S)-3-Hydroxyadipyl-CoA (R06942, EC 4.2.1.17). Catalysed by enoyl-CoA hydratase: I6G47_16995.
8. (3S)-3-Hydroxyadipyl-CoA <=> 3-Oxoadipyl-CoA. (3S)-3-Hydroxyadipyl-CoA + NAD+ <=> 3-Oxoadipyl-CoA + NADH + H+ (R06941, EC 1.1.1.157). Catalysed by 3-hydroxybutyryl-CoA dehydrogenase: I6G47_07260, I6G47_18550, I6G47_25765.
9. 3-Oxoadipyl-CoA <=> Succinyl-CoA. Succinyl-CoA + Acetyl-CoA <=> CoA + 3-Oxoadipyl-CoA (R00829, EC 2.3.1.16). Catalysed by acetyl-CoA acyltransferase: I6G47_00065, I6G47_07055, I6G47_17580, I6G47_13260, I6G47_17840, I6G47_21190.

## De novo pyrimidine biosynthesis, glutamine (+ PRPP) => UMP (module M00051, partly present)
1. L-Glutamine <=> Carbamoyl phosphate. 2 ATP + L-Glutamine + HCO3- + H2O <=> 2 ADP + Orthophosphate + L-Glutamate + Carbamoyl phosphate (R00575, EC 6.3.5.5). Catalysed by carbamoyl-phosphate synthase large subunit: carB (I6G47_31420); carbamoyl-phosphate synthase small subunit: carA (I6G47_31415).
2. Carbamoyl phosphate <=> N-Carbamoyl-L-aspartate. Carbamoyl phosphate + L-Aspartate <=> Orthophosphate + N-Carbamoyl-L-aspartate (R01397, EC 2.1.3.2). Catalysed by aspartate carbamoyltransferase catalytic subunit: I6G47_16755.
3. N-Carbamoyl-L-aspartate <=> (S)-Dihydroorotate. (S)-Dihydroorotate + H2O <=> N-Carbamoyl-L-aspartate (R01993, EC 3.5.2.3). Catalysed by dihydroorotase: I6G47_16750, pyrC (I6G47_17625), I6G47_26115.
4. (S)-Dihydroorotate <=> Orotate. (S)-Dihydroorotate + Quinone <=> Orotate + Hydroquinone (R01868, EC 1.3.5.2). Catalysed by dihydroorotate dehydrogenase: I6G47_04210.
5. Orotate + 5-Phospho-alpha-D-ribose 1-diphosphate <=> Orotidine 5'-phosphate. Orotidine 5'-phosphate + Diphosphate <=> Orotate + 5-Phospho-alpha-D-ribose 1-diphosphate (R01870, EC 2.4.2.10). Catalysed by orotate phosphoribosyltransferase: pyrE (I6G47_24020).
6. Orotidine 5'-phosphate <=> UMP. Orotidine 5'-phosphate <=> UMP + CO2 (R00965, EC 4.1.1.23). Catalysed by orotidine-5'-phosphate decarboxylase: pyrF (I6G47_20510).

## Leucine degradation, leucine => acetoacetate + acetyl-CoA (module M00036, partly present)
1. L-Leucine <=> 4-Methyl-2-oxopentanoate. L-Leucine + 2-Oxoglutarate <=> 4-Methyl-2-oxopentanoate + L-Glutamate (R01090, EC 2.6.1.42). Catalysed by branched-chain amino acid aminotransferase: I6G47_23860.
2. 4-Methyl-2-oxopentanoate + Enzyme N6-(lipoyl)lysine => [Dihydrolipoyllysine-residue (2-methylpropanoyl)transferase] S-(3-methylbutanoyl)dihydrolipoyllysine. Reaction R07601 then R07602. No gene is listed for this step.
3. [Dihydrolipoyllysine-residue (2-methylpropanoyl)transferase] S-(3-methylbutanoyl)dihydrolipoyllysine <=> 3-Methylbutanoyl-CoA + Enzyme N6-(dihydrolipoyl)lysine. Reaction R04097. No gene is listed for this step.
4. Enzyme N6-(dihydrolipoyl)lysine <=> Enzyme N6-(lipoyl)lysine. Reaction R07618 (I6G47_04040, lpdA), as in step 6 of module M00009.
5. From the product of step 3: 3-Methylbutanoyl-CoA <=> 3-Methylcrotonyl-CoA. 3-Methylbutanoyl-CoA + FAD <=> 3-Methylcrotonyl-CoA + FADH2 (R04095, EC 1.3.8.4, 1.3.8.7). Catalysed by acyl-CoA dehydrogenase: I6G47_05755, I6G47_07275, I6G47_09015, I6G47_13245, I6G47_22125, I6G47_22710; isovaleryl-CoA dehydrogenase: I6G47_25645.
6. 3-Methylcrotonyl-CoA <=> 3-Methylglutaconyl-CoA. ATP + 3-Methylcrotonyl-CoA + HCO3- <=> ADP + Orthophosphate + 3-Methylglutaconyl-CoA (R04138, EC 6.4.1.4). Catalysed by 3-methylcrotonyl-CoA carboxylase alpha subunit: I6G47_25750; 3-methylcrotonyl-CoA carboxylase beta subunit: I6G47_25735.
7. 3-Methylglutaconyl-CoA <=> (S)-3-Hydroxy-3-methylglutaryl-CoA. (S)-3-Hydroxy-3-methylglutaryl-CoA <=> 3-Methylglutaconyl-CoA + H2O (R02085, EC 4.2.1.18). Catalysed by methylglutaconyl-CoA hydratase: I6G47_25740.
8. (S)-3-Hydroxy-3-methylglutaryl-CoA <=> Acetoacetate. (S)-3-Hydroxy-3-methylglutaryl-CoA <=> Acetyl-CoA + Acetoacetate (R01360, EC 4.1.3.4). Catalysed by hydroxymethylglutaryl-CoA lyase: I6G47_07740, I6G47_08855, I6G47_09800, I6G47_25775.

## NAD biosynthesis, tryptophan => quinolinate => NAD (module M00912, partly present)
1. L-Tryptophan <=> L-Formylkynurenine. L-Tryptophan + Oxygen <=> L-Formylkynurenine (R00678, EC 1.13.11.11). Catalysed by tryptophan 2,3-dioxygenase: kynA (I6G47_13695), kynA (I6G47_13740).
2. L-Formylkynurenine <=> L-Kynurenine. L-Formylkynurenine + H2O <=> Formate + L-Kynurenine (R01959, EC 3.5.1.9). Catalysed by arylformamidase: I6G47_01925; arylformamidase: kynB (I6G47_13720).
3. L-Kynurenine <=> 3-Hydroxy-L-kynurenine. Reaction R01960. No gene is listed for this step.
4. 3-Hydroxy-L-kynurenine <=> 3-Hydroxyanthranilate. 3-Hydroxy-L-kynurenine + H2O <=> 3-Hydroxyanthranilate + L-Alanine (R02668, EC 3.7.1.3). Catalysed by kynureninase: kynU (I6G47_13725).
5. 3-Hydroxyanthranilate <=> 2-Amino-3-carboxymuconate semialdehyde. Reaction R02665. No gene is listed for this step.
6. 2-Amino-3-carboxymuconate semialdehyde <=> Quinolinate. Quinolinate + H2O <=> 2-Amino-3-carboxymuconate semialdehyde (R04293). Non-enzymatic.
7. Quinolinate <=> Nicotinate D-ribonucleotide. Reaction R03348 (I6G47_16945), as in step 3 of module M00115.
8. Nicotinate D-ribonucleotide <=> Deamino-NAD+. Reaction R03005 (I6G47_27595), as in step 4 of module M00115.
9. Deamino-NAD+ <=> NAD+. Reaction R00257 (I6G47_27600, I6G47_31705), as in step 5 of module M00115.

## Thiamine biosynthesis, prokaryotes, AIR (+ DXP/glycine) => TMP/TPP (module M00895, partly present)
1. Sulfur-carrier protein <=> Adenylyl-[sulfur-carrier protein]. Reaction R07459. No gene is listed for this step.
2. Adenylyl-[sulfur-carrier protein] <=> Thiocarboxy-[sulfur-carrier protein]. Reaction R07461. No gene is listed for this step.
3. New starting compound: Glycine <=> Iminoglycine. Glycine + Oxygen <=> Iminoglycine + Hydrogen peroxide (R07463, EC 1.4.3.19). Catalysed by glycine oxidase: I6G47_07160.
4. 1-Deoxy-D-xylulose 5-phosphate + Iminoglycine + Thiocarboxy-[sulfur-carrier protein] <=> 2-[(2R,5Z)-2-Carboxy-4-methylthiazol-5(2H)-ylidene]ethyl phosphate. 1-Deoxy-D-xylulose 5-phosphate + Iminoglycine + Thiocarboxy-[sulfur-carrier protein] <=> 2-[(2R,5Z)-2-Carboxy-4-methylthiazol-5(2H)-ylidene]ethyl phosphate + Sulfur-carrier protein + 2 H2O (R10247, EC 2.8.1.10). Catalysed by thiazole synthase: I6G47_07170.
5. 2-[(2R,5Z)-2-Carboxy-4-methylthiazol-5(2H)-ylidene]ethyl phosphate <=> 2-(2-Carboxy-4-methylthiazol-5-yl)ethyl phosphate. Reaction R09977. No gene is listed for this step.
6. New starting compound: Aminoimidazole ribotide <=> 4-Amino-2-methyl-5-(phosphooxymethyl)pyrimidine. Aminoimidazole ribotide + S-Adenosyl-L-methionine <=> 4-Amino-2-methyl-5-(phosphooxymethyl)pyrimidine + 5'-Deoxyadenosine + L-Methionine + Formate + CO (R03472, EC 4.1.99.17). Catalysed by phosphomethylpyrimidine synthase: thiC (I6G47_12660).
7. 4-Amino-2-methyl-5-(phosphooxymethyl)pyrimidine <=> 4-Amino-5-hydroxymethyl-2-methylpyrimidine diphosphate. ATP + 4-Amino-2-methyl-5-(phosphooxymethyl)pyrimidine <=> ADP + 4-Amino-5-hydroxymethyl-2-methylpyrimidine diphosphate (R04509, EC 2.7.4.7). Catalysed by hydroxymethylpyrimidine/phosphomethylpyrimidine kinase: thiD (I6G47_07155), thiD (I6G47_08490), I6G47_16810.
8. 4-Amino-5-hydroxymethyl-2-methylpyrimidine diphosphate + 2-(2-Carboxy-4-methylthiazol-5-yl)ethyl phosphate <=> Thiamin monophosphate. 4-Amino-5-hydroxymethyl-2-methylpyrimidine diphosphate + 2-(2-Carboxy-4-methylthiazol-5-yl)ethyl phosphate <=> Thiamin monophosphate + Diphosphate + CO2 (R10712, EC 2.5.1.3). Catalysed by thiamine-phosphate pyrophosphorylase: thiE (I6G47_07175).
9. Thiamin monophosphate <=> Thiamin diphosphate. ATP + Thiamin monophosphate <=> ADP + Thiamin diphosphate (R00617, EC 2.7.4.16). Catalysed by thiamine-monophosphate kinase: thiL (I6G47_21110).

## Ubiquinone biosynthesis, prokaryotes, chorismate (+ polyprenyl-PP) => ubiquinol (module M00117, partly present)
1. Chorismate <=> 4-Hydroxybenzoate. Reaction R01302. No gene is listed for this step.
2. 4-Hydroxybenzoate + all-trans-Polyprenyl diphosphate <=> 4-Hydroxy-3-polyprenylbenzoate. all-trans-Polyprenyl diphosphate + 4-Hydroxybenzoate <=> 4-Hydroxy-3-polyprenylbenzoate + Diphosphate (R05000, EC 2.5.1.39). Catalysed by 4-hydroxybenzoate polyprenyltransferase: ubiA (I6G47_19540).
3. 4-Hydroxy-3-polyprenylbenzoate <=> 2-Polyprenylphenol. Reaction R04985. No gene is listed for this step.
4. 2-Polyprenylphenol <=> 2-Polyprenyl-6-hydroxyphenol. Reaction R08768. No gene is listed for this step.
5. 2-Polyprenyl-6-hydroxyphenol <=> 2-Polyprenyl-6-methoxyphenol. 2-Polyprenyl-6-hydroxyphenol + S-Adenosyl-L-methionine <=> 2-Polyprenyl-6-methoxyphenol + S-Adenosyl-L-homocysteine (R08769, EC 2.1.1.222). Catalysed by 2-polyprenyl-6-hydroxyphenyl methylase / 3-demethylubiquinone-9 3-methyltransferase: ubiG (I6G47_00655).
6. 2-Polyprenyl-6-methoxyphenol <=> 2-Methoxy-6-all-trans-polyprenyl-1,4-benzoquinol. Reaction R12658. No gene is listed for this step.
7. 2-Methoxy-6-all-trans-polyprenyl-1,4-benzoquinol <=> 5-Methoxy-2-methyl-3-(all-trans-polyprenyl)benzene-1,4-diol. S-Adenosyl-L-methionine + 2-Methoxy-6-all-trans-polyprenyl-1,4-benzoquinol <=> S-Adenosyl-L-homocysteine + 5-Methoxy-2-methyl-3-(all-trans-polyprenyl)benzene-1,4-diol (R09737, EC 2.1.1.201). Catalysed by demethylmenaquinone methyltransferase / 2-methoxy-6-polyprenyl-1,4-benzoquinol methylase: ubiE (I6G47_28430).
8. 5-Methoxy-2-methyl-3-(all-trans-polyprenyl)benzene-1,4-diol <=> 3-Demethylubiquinol. 5-Methoxy-2-methyl-3-(all-trans-polyprenyl)benzene-1,4-diol + Reduced acceptor + Oxygen <=> 3-Demethylubiquinol + Acceptor + H2O (R12067, EC 1.14.99.60). Catalysed by 3-demethoxyubiquinol 3-hydroxylase: coq7 (I6G47_27200).
9. 3-Demethylubiquinol <=> Ubiquinol. S-Adenosyl-L-methionine + 3-Demethylubiquinol <=> S-Adenosyl-L-homocysteine + Ubiquinol (R12657, EC 2.1.1.64). Catalysed by 2-polyprenyl-6-hydroxyphenyl methylase / 3-demethylubiquinone-9 3-methyltransferase: ubiG.

## Pyridoxal phosphate biosynthesis, erythrose-4P => pyridoxal-P (module M00124, partly present)
1. D-Erythrose 4-phosphate <=> 4-Phospho-D-erythronate. Reaction R01825. No gene is listed for this step.
2. 4-Phospho-D-erythronate <=> 2-Oxo-3-hydroxy-4-phosphobutanoate. Reaction R04210. No gene is listed for this step.
3. 2-Oxo-3-hydroxy-4-phosphobutanoate <=> O-Phospho-4-hydroxy-L-threonine. O-Phospho-4-hydroxy-L-threonine + 2-Oxoglutarate <=> 2-Oxo-3-hydroxy-4-phosphobutanoate + L-Glutamate (R05085, EC 2.6.1.52). Catalysed by phosphoserine aminotransferase: serC.
4. O-Phospho-4-hydroxy-L-threonine <=> 2-Amino-3-oxo-4-phosphonooxybutyrate. O-Phospho-4-hydroxy-L-threonine + NAD+ <=> 2-Amino-3-oxo-4-phosphonooxybutyrate + NADH + H+ (R05681, EC 1.1.1.262). Catalysed by 4-hydroxythreonine-4-phosphate dehydrogenase: pdxA (I6G47_14710), pdxA (I6G47_28200), I6G47_31135.
5. 2-Amino-3-oxo-4-phosphonooxybutyrate <=> 3-Amino-2-oxopropyl phosphate. 2-Amino-3-oxo-4-phosphonooxybutyrate <=> 3-Amino-2-oxopropyl phosphate + CO2 (R07406, EC 1.1.1.262). Catalysed by 4-hydroxythreonine-4-phosphate dehydrogenase: pdxA, I6G47_31135.
6. 3-Amino-2-oxopropyl phosphate <=> Pyridoxine phosphate. 3-Amino-2-oxopropyl phosphate + 1-Deoxy-D-xylulose 5-phosphate <=> Pyridoxine phosphate + Orthophosphate + 2 H2O (R05838, EC 2.6.99.2). Catalysed by pyridoxine 5-phosphate synthase: I6G47_29730.
7. Pyridoxine phosphate <=> Pyridoxal phosphate. Pyridoxine phosphate + Oxygen <=> Hydrogen peroxide + Pyridoxal phosphate (R00278, EC 1.4.3.5). Catalysed by pyridoxamine 5'-phosphate oxidase: pdxH (I6G47_04415).

## Purine degradation, xanthine => urea (module M00546, partly present)
1. Xanthine <=> Urate. Reaction R02103 (I6G47_05165, I6G47_05160, xdhA, xdhB, paoA), as in step 7 of module M00958.
2. Urate <=> 5-Hydroxyisourate. Urate + NADH + H+ + Oxygen <=> 5-Hydroxyisourate + NAD+ + H2O (R09514, EC 1.14.13.113). Catalysed by FAD-dependent urate hydroxylase: I6G47_24685.
3. 5-Hydroxyisourate <=> 5-Hydroxy-2-oxo-4-ureido-2,5-dihydro-1H-imidazole-5-carboxylate. 5-Hydroxyisourate + H2O <=> 5-Hydroxy-2-oxo-4-ureido-2,5-dihydro-1H-imidazole-5-carboxylate (R06601, EC 3.5.2.17). Catalysed by 5-hydroxyisourate hydrolase: uraH (I6G47_13925).
4. 5-Hydroxy-2-oxo-4-ureido-2,5-dihydro-1H-imidazole-5-carboxylate <=> (S)-Allantoin. 5-Hydroxy-2-oxo-4-ureido-2,5-dihydro-1H-imidazole-5-carboxylate <=> (S)-Allantoin + CO2 (R06604, EC 4.1.1.97). Catalysed by 2-oxo-4-hydroxy-4-carboxy-5-ureidoimidazoline decarboxylase: I6G47_15800.
5. (S)-Allantoin <=> Allantoate. (S)-Allantoin + H2O <=> Allantoate (R02425, EC 3.5.2.5). Catalysed by allantoinase: puuE (I6G47_13980).
6. Allantoate <=> Urea. Reaction R02422. No gene is listed for this step.

## Tyrosine degradation, tyrosine => homogentisate (module M00044, partly present)
1. L-Tyrosine <=> 3-(4-Hydroxyphenyl)pyruvate. Reaction R00734 (I6G47_26760, I6G47_10210, I6G47_22475, I6G47_28155, I6G47_04120, I6G47_13690), as in step 3 of module M00025.
2. 3-(4-Hydroxyphenyl)pyruvate <=> Homogentisate. 3-(4-Hydroxyphenyl)pyruvate + Oxygen <=> Homogentisate + CO2 (R02521, EC 1.13.11.27). Catalysed by 4-hydroxyphenylpyruvate dioxygenase: hppD (I6G47_00165), I6G47_02145.
3. Homogentisate <=> 4-Maleylacetoacetate. Reaction R02519. No gene is listed for this step.
4. 4-Maleylacetoacetate <=> 4-Fumarylacetoacetate (R03181, EC 5.2.1.2). Catalysed by maleylacetoacetate isomerase: maiA (I6G47_06095).
5. 4-Fumarylacetoacetate <=> Acetoacetate + Fumarate. Acetoacetate + Fumarate <=> 4-Fumarylacetoacetate + H2O (R01364, EC 3.7.1.2). Catalysed by fumarylacetoacetase: fahA (I6G47_14375); fumarylacetoacetate (FAA) hydrolase: I6G47_18935.

## Homoprotocatechuate degradation, homoprotocatechuate => 2-oxohept-3-enedioate (module M00533, partly present)
1. 3,4-Dihydroxyphenylacetate <=> 2-Hydroxy-5-carboxymethylmuconate semialdehyde. Reaction R03303. No gene is listed for this step.
2. 2-Hydroxy-5-carboxymethylmuconate semialdehyde <=> 5-Carboxymethyl-2-hydroxymuconate. 2-Hydroxy-5-carboxymethylmuconate semialdehyde + NAD+ + H2O <=> 5-Carboxymethyl-2-hydroxymuconate + NADH + H+ (R04418, EC 1.1.1.312, 1.2.1.60). Catalysed by 5-carboxymethyl-2-hydroxymuconic-semialdehyde dehydrogenase: hpaE (I6G47_22225); 2-hydroxy-4-carboxymuconate semialdehyde hemiacetal dehydrogenase: I6G47_02140.
3. 5-Carboxymethyl-2-hydroxymuconate <=> 5-Carboxy-2-oxohept-3-enedioate (R04379, EC 5.3.3.10). Catalysed by 5-carboxymethyl-2-hydroxymuconate isomerase: I6G47_15125, I6G47_22205.
4. 5-Carboxy-2-oxohept-3-enedioate <=> 2-Hydroxyhepta-2,4-dienedioate. 5-Carboxy-2-oxohept-3-enedioate <=> 2-Hydroxyhepta-2,4-dienedioate + CO2 (R04380, EC 4.1.1.68). Catalysed by 5-oxopent-3-ene-1,2,5-tricarboxylate decarboxylase / 2-hydroxyhepta-2,4-diene-1,7-dioate isomerase: I6G47_22230, I6G47_22235.
5. 2-Hydroxyhepta-2,4-dienedioate <=> 2-Oxohept-3-enedioate. 2-Oxohept-3-enedioate <=> 2-Hydroxyhepta-2,4-dienedioate (R04134, EC 5.3.3.-). Catalysed by 5-oxopent-3-ene-1,2,5-tricarboxylate decarboxylase / 2-hydroxyhepta-2,4-diene-1,7-dioate isomerase: I6G47_22230, I6G47_22235.

## GABA (gamma-Aminobutyrate) shunt (module M00027, partly present)
1. L-Glutamate <=> 4-Aminobutanoate. Reaction R00261. No gene is listed for this step.
2. 4-Aminobutanoate <=> Succinate semialdehyde. 4-Aminobutanoate + 2-Oxoglutarate <=> Succinate semialdehyde + L-Glutamate (R01648, EC 2.6.1.19). Catalysed by 4-aminobutyrate aminotransferase: gabT (I6G47_30790); 4-aminobutyrate aminotransferase / (S)-3-amino-2-methylpropionate transaminase / 5-aminovalerate transaminase: I6G47_22380.
3. Succinate semialdehyde <=> Succinate. Succinate semialdehyde + NAD+ + H2O <=> Succinate + NADH + H+ (R00713, EC 1.2.1.16). Catalysed by succinate-semialdehyde dehydrogenase / glutarate-semialdehyde dehydrogenase: I6G47_12415, I6G47_22195, I6G47_27030, I6G47_30785. Alternatively: Succinate semialdehyde + NADP+ + H2O <=> Succinate + NADPH + H+ (R00714, EC 1.2.1.16, 1.2.1.79). Catalysed by succinate-semialdehyde dehydrogenase / glutarate-semialdehyde dehydrogenase: I6G47_12415, I6G47_22195, I6G47_27030, I6G47_30785.

## Methionine degradation (module M00035, partly present)
1. L-Methionine <=> S-Adenosyl-L-methionine. Reaction R00177 (I6G47_27730), as in step 1 of module M00034.
2. S-Adenosyl-L-methionine <=> S-Adenosyl-L-homocysteine. S-Adenosyl-L-methionine + DNA cytosine <=> S-Adenosyl-L-homocysteine + 5-Methylcytosine in DNA (R04858, EC 2.1.1.37). Catalysed by DNA (cytosine-5)-methyltransferase 1: I6G47_00715, I6G47_32335.
3. S-Adenosyl-L-homocysteine <=> L-Homocysteine. S-Adenosyl-L-homocysteine + H2O <=> Adenosine + L-Homocysteine (R00192, EC 3.13.2.1). Catalysed by adenosylhomocysteinase: I6G47_25990.
4. L-Serine + L-Homocysteine <=> L-Cystathionine. Reaction R01290. No gene is listed for this step.

## C1-unit interconversion, prokaryotes (module M00140, partly present)
1. Tetrahydrofolate <=> 5,10-Methylenetetrahydrofolate. Reaction R00945 (I6G47_05565, I6G47_05590, I6G47_31280), as in step 6 of module M00532.
2. 5,10-Methylenetetrahydrofolate <=> 5,10-Methenyltetrahydrofolate. 5,10-Methylenetetrahydrofolate + NADP+ <=> 5,10-Methenyltetrahydrofolate + NADPH (R01220, EC 1.5.1.5). Catalysed by methylenetetrahydrofolate dehydrogenase (NADP+) / methenyltetrahydrofolate cyclohydrolase: folD (I6G47_04235).
3. 5,10-Methenyltetrahydrofolate <=> 10-Formyltetrahydrofolate. 5,10-Methenyltetrahydrofolate + H2O <=> 10-Formyltetrahydrofolate + H+ (R01655, EC 3.5.4.9). Catalysed by methylenetetrahydrofolate dehydrogenase (NADP+) / methenyltetrahydrofolate cyclohydrolase: folD.
4. 10-Formyltetrahydrofolate <=> Tetrahydrofolate. Reaction R00943. No gene is listed for this step.

## Entner-Doudoroff pathway, glucose-6P => glyceraldehyde-3P + pyruvate (module M00008, partly present)
1. beta-D-Glucose 6-phosphate <=> D-Glucono-1,5-lactone 6-phosphate. Reaction R02736 (zwf), as in step 1 of module M00004.
2. D-Glucono-1,5-lactone 6-phosphate <=> 6-Phospho-D-gluconate. Reaction R02035. No gene is listed for this step.
3. 6-Phospho-D-gluconate <=> 2-Dehydro-3-deoxy-6-phospho-D-gluconate. 6-Phospho-D-gluconate <=> 2-Dehydro-3-deoxy-6-phospho-D-gluconate + H2O (R02036, EC 4.2.1.12). Catalysed by phosphogluconate dehydratase: I6G47_05350.
4. 2-Dehydro-3-deoxy-6-phospho-D-gluconate <=> D-Glyceraldehyde 3-phosphate + Pyruvate (R05605, EC 4.1.2.14). Catalysed by 2-dehydro-3-deoxyphosphogluconate aldolase / (4S)-4-hydroxy-2-oxoglutarate aldolase: I6G47_05345.

## Isoleucine biosynthesis, pyruvate => 2-oxobutanoate (module M00535, partly present)
1. Pyruvate <=> (R)-2-Methylmalate. Reaction R07399. No gene is listed for this step.
2. (R)-2-Methylmalate <=> 2-Methylmaleate. (R)-2-Methylmalate <=> 2-Methylmaleate + H2O (R03896, EC 4.2.1.35). Catalysed by 3-isopropylmalate/(R)-2-methylmalate dehydratase large subunit: leuC; 3-isopropylmalate/(R)-2-methylmalate dehydratase small subunit: leuD.
3. 2-Methylmaleate <=> D-erythro-3-Methylmalate. 2-Methylmaleate + H2O <=> D-erythro-3-Methylmalate (R03898, EC 4.2.1.35). Catalysed by 3-isopropylmalate/(R)-2-methylmalate dehydratase large subunit: leuC; 3-isopropylmalate/(R)-2-methylmalate dehydratase small subunit: leuD.
4. D-erythro-3-Methylmalate <=> 2-Oxobutanoate. 2-Oxobutanoate + CO2 + NADH + H+ <=> D-erythro-3-Methylmalate + NAD+ (R00994, EC 1.1.1.85). Catalysed by 3-isopropylmalate dehydrogenase: leuB.

## Thiamine salvage pathway, HMP/HET => TMP (module M00899, partly present)
1. 5-(2-Hydroxyethyl)-4-methylthiazole <=> 4-Methyl-5-(2-phosphooxyethyl)thiazole. Reaction R04448. No gene is listed for this step.
2. New starting compound: 4-Amino-5-hydroxymethyl-2-methylpyrimidine <=> 4-Amino-2-methyl-5-(phosphooxymethyl)pyrimidine. ATP + 4-Amino-5-hydroxymethyl-2-methylpyrimidine <=> ADP + 4-Amino-2-methyl-5-(phosphooxymethyl)pyrimidine (R03471, EC 2.7.1.49). Catalysed by hydroxymethylpyrimidine/phosphomethylpyrimidine kinase: thiD, I6G47_16810.
3. 4-Amino-2-methyl-5-(phosphooxymethyl)pyrimidine <=> 4-Amino-5-hydroxymethyl-2-methylpyrimidine diphosphate. Reaction R04509 (thiD, I6G47_16810), as in step 7 of module M00895.
4. 4-Amino-5-hydroxymethyl-2-methylpyrimidine diphosphate + 4-Methyl-5-(2-phosphooxyethyl)thiazole <=> Thiamin monophosphate. 4-Amino-5-hydroxymethyl-2-methylpyrimidine diphosphate + 4-Methyl-5-(2-phosphooxyethyl)thiazole <=> Diphosphate + Thiamin monophosphate (R03223, EC 2.5.1.3). Catalysed by thiamine-phosphate pyrophosphorylase: thiE.

## C10-C20 isoprenoid biosynthesis, bacteria (module M00364, partly present)
1. Dimethylallyl diphosphate + Isopentenyl diphosphate <=> Geranyl diphosphate. Dimethylallyl diphosphate + Isopentenyl diphosphate <=> Diphosphate + Geranyl diphosphate (R01658, EC 2.5.1.1). Catalysed by farnesyl diphosphate synthase: I6G47_12995.
2. Geranyl diphosphate + Isopentenyl diphosphate <=> trans,trans-Farnesyl diphosphate. Geranyl diphosphate + Isopentenyl diphosphate <=> Diphosphate + trans,trans-Farnesyl diphosphate (R02003, EC 2.5.1.10). Catalysed by farnesyl diphosphate synthase: I6G47_12995.
3. trans,trans-Farnesyl diphosphate + Isopentenyl diphosphate <=> Geranylgeranyl diphosphate. Reaction R02061. No gene is listed for this step.

## Propanoyl-CoA metabolism, propanoyl-CoA => succinyl-CoA (module M00741, partly present)
1. Propanoyl-CoA <=> (S)-Methylmalonyl-CoA. ATP + Propanoyl-CoA + HCO3- <=> ADP + Orthophosphate + (S)-Methylmalonyl-CoA (R01859, EC 6.4.1.3). Catalysed by propionyl-CoA carboxylase alpha subunit: I6G47_05380; propionyl-CoA carboxylase beta subunit: I6G47_05385; acetyl-CoA/propionyl-CoA/long-chain acyl-CoA carboxylase, biotin carboxylase, biotin carboxyl carrier protein: I6G47_26975.
2. (S)-Methylmalonyl-CoA <=> (R)-Methylmalonyl-CoA. Reaction R02765. No gene is listed for this step.
3. (R)-Methylmalonyl-CoA <=> Succinyl-CoA (R00833, EC 5.4.99.2). Catalysed by methylmalonyl-CoA mutase: scpA (I6G47_05395).

## GDP-DDmanHep biosynthesis, sedoheptulose-7P => GDP-DDmanHep (module M01028, partly present)
1. Sedoheptulose 7-phosphate <=> D-glycero-alpha-D-manno-Heptose 7-phosphate (R09769, EC 5.3.1.28). Catalysed by D-sedoheptulose 7-phosphate isomerase: I6G47_19295.
2. D-glycero-alpha-D-manno-Heptose 7-phosphate <=> D-glycero-alpha-D-manno-Heptose 1,7-bisphosphate. Reaction R09770. No gene is listed for this step.
3. D-glycero-alpha-D-manno-Heptose 1,7-bisphosphate <=> D-glycero-alpha-D-manno-Heptose 1-phosphate. D-glycero-alpha-D-manno-Heptose 1,7-bisphosphate + H2O <=> D-glycero-alpha-D-manno-Heptose 1-phosphate + Orthophosphate (R09771, EC 3.1.3.83). Catalysed by D-glycero-D-manno-heptose 1,7-bisphosphate phosphatase: I6G47_18090.
4. D-glycero-alpha-D-manno-Heptose 1-phosphate <=> GDP-D-glycero-alpha-D-manno-heptose. Reaction R09772. No gene is listed for this step.

## Dimethylsulfoniopropionate (DMSP) degradation, demethylation pathway, DMSP => methanethiol (module M00990, partly present)
1. S,S-Dimethyl-beta-propiothetin <=> 3-(Methylthio)propanoate. Reaction R10333. No gene is listed for this step.
2. 3-(Methylthio)propanoate <=> 3-(Methylthio)propanoyl-CoA. ATP + 3-(Methylthio)propanoate + CoA <=> AMP + Diphosphate + 3-(Methylthio)propanoyl-CoA (R10820, EC 6.2.1.44). Catalysed by 3-(methylthio)propionyl---CoA ligase: I6G47_00030, I6G47_07095, I6G47_30840.
3. 3-(Methylthio)propanoyl-CoA <=> 3-(Methylthio)acryloyl-CoA. 3-(Methylthio)propanoyl-CoA + Acceptor <=> 3-(Methylthio)acryloyl-CoA + Reduced acceptor (R11130, EC 1.3.99.41). Catalysed by 3-(methylsulfanyl)propanoyl-CoA dehydrogenase: I6G47_12210, I6G47_13220, I6G47_17855.
4. 3-(Methylthio)acryloyl-CoA <=> Methanethiol + Acetaldehyde. Reaction R10936. No gene is listed for this step.

## Further reactions
  (25R)-3alpha,7alpha,12alpha-Trihydroxy-5beta-cholestan-26-oyl-CoA <=> (25S)-3alpha,7alpha,12alpha-Trihydroxy-5beta-cholestan-26-oyl-CoA (R08734, EC 5.1.99.4). Catalysed by alpha-methylacyl-CoA racemase: I6G47_00025, I6G47_13250, I6G47_21205, I6G47_32070, I6G47_32215.
  (25R)-3alpha,7alpha-Dihydroxy-5beta-cholestanoyl-CoA <=> (25S)-3alpha,7alpha-Dihydroxy-5beta-cholestanoyl-CoA (R08739, EC 5.1.99.4). Catalysed by alpha-methylacyl-CoA racemase: I6G47_00025, I6G47_13250, I6G47_21205, I6G47_32070, I6G47_32215.
  Delta7-Avenasterol <=> 5-Dehydroavenasterol. Delta7-Avenasterol + 2 Ferrocytochrome b5 + Oxygen + 2 H+ <=> 5-Dehydroavenasterol + 2 Ferricytochrome b5 + 2 H2O (R07486, EC 1.14.19.20). Catalysed by Delta7-sterol 5-desaturase: I6G47_15825.
  Episterol <=> 5-Dehydroepisterol. Episterol + 2 Ferrocytochrome b5 + Oxygen + 2 H+ <=> 5-Dehydroepisterol + 2 Ferricytochrome b5 + 2 H2O (R07491, EC 1.14.19.20). Catalysed by Delta7-sterol 5-desaturase: I6G47_15825.
  3-Hydroxypropionyl-CoA <=> Propenoyl-CoA. 3-Hydroxypropionyl-CoA <=> Propenoyl-CoA + H2O (R03045, EC 4.2.1.17). Catalysed by enoyl-CoA hydratase: I6G47_16995.
  Propenoyl-CoA <=> Propanoyl-CoA. Propanoyl-CoA + NADP+ <=> Propenoyl-CoA + NADPH + H+ (R00919, EC 1.3.1.-). Catalysed by acrylyl-CoA reductase (NADPH): I6G47_18425.
  3-Methylfumaryl-CoA <=> (3S)-Citramalyl-CoA. 3-Methylfumaryl-CoA + H2O <=> (3S)-Citramalyl-CoA (R09282, EC 4.2.1.153). Catalysed by 3-methylfumaryl-CoA hydratase: I6G47_22705.
  7,9,12-Octaketide intermediate 1 <=> 7,9,12-Octaketide intermediate 2. 7,9,12-Octaketide intermediate 1 + NADPH + H+ <=> 7,9,12-Octaketide intermediate 2 + NADP+ (R09262, EC 1.1.1.-). Catalysed by ketoreductase: I6G47_07195.
  7,9,12-Octaketide intermediate 2 <=> 7,9,12-Octaketide intermediate 3. 7,9,12-Octaketide intermediate 2 <=> 7,9,12-Octaketide intermediate 3 + 2 H2O (R09265, EC 4.2.1.-). Catalysed by aromatase: I6G47_07190.
  18-Carbamoyl-3,5,7,9,11,13,15,17-octaoxooctadecanoyl-[acp] <=> C-9 Reduced nonaketamide. 18-Carbamoyl-3,5,7,9,11,13,15,17-octaoxooctadecanoyl-[acp] + NADPH + H+ <=> C-9 Reduced nonaketamide + NADP+ (R06642, EC 1.1.1.-). Catalysed by ketoreductase: I6G47_07195.
  7,9,12-Decaketide intermediate 1 <=> 7,9,12-Decaketide intermediate 2. 7,9,12-Decaketide intermediate 1 + NADPH + H+ <=> 7,9,12-Decaketide intermediate 2 + NADP+ (R09263, EC 1.1.1.-). Catalysed by ketoreductase: I6G47_07195.
  Lathosterol <=> 7-Dehydrocholesterol. Lathosterol + 2 Ferrocytochrome b5 + Oxygen + 2 H+ <=> 7-Dehydrocholesterol + 2 Ferricytochrome b5 + 2 H2O (R07215, EC 1.14.19.20). Catalysed by Delta7-sterol 5-desaturase: I6G47_15825.
  2-Hydroxymuconate <=> gamma-Oxalocrotonate (R03966, EC 5.3.2.6). Catalysed by 4-oxalocrotonate tautomerase: I6G47_21350.
  2-Hydroxy-5-methyl-cis,cis-muconate <=> 2-Oxo-5-methyl-cis-muconate (R05389, EC 5.3.2.6). Catalysed by 4-oxalocrotonate tautomerase: I6G47_21350.
  3-Oxo-OPC8-CoA <=> OPC6-CoA. OPC6-CoA + Acetyl-CoA <=> CoA + 3-Oxo-OPC8-CoA (R07891, EC 2.3.1.16). Catalysed by acetyl-CoA acyltransferase: I6G47_00065, I6G47_07055, I6G47_17580, I6G47_13260, I6G47_17840, I6G47_21190.
  3-Oxo-OPC6-CoA <=> OPC4-CoA. OPC4-CoA + Acetyl-CoA <=> CoA + 3-Oxo-OPC6-CoA (R07895, EC 2.3.1.16). Catalysed by acetyl-CoA acyltransferase: I6G47_00065, I6G47_07055, I6G47_17580, I6G47_13260, I6G47_17840, I6G47_21190.
  3-Oxo-OPC4-CoA <=> (+)-7-Isojasmonic acid CoA. (+)-7-Isojasmonic acid CoA + Acetyl-CoA <=> CoA + 3-Oxo-OPC4-CoA (R07899, EC 2.3.1.16). Catalysed by acetyl-CoA acyltransferase: I6G47_00065, I6G47_07055, I6G47_17580, I6G47_13260, I6G47_17840, I6G47_21190.
  Acetoacetyl-CoA <=> (R)-3-Hydroxybutanoyl-CoA. (R)-3-Hydroxybutanoyl-CoA + NADP+ <=> Acetoacetyl-CoA + NADPH + H+ (R01977, EC 1.1.1.36). Catalysed by acetoacetyl-CoA reductase: phbB (I6G47_06070).
  2-Oxoglutarate <=> L-Glutamate. L-Glutamate + NADP+ + H2O <=> 2-Oxoglutarate + Ammonia + NADPH + H+ (R00248, EC 1.4.1.13, 1.4.1.3, 1.4.1.4). Catalysed by glutamate dehydrogenase (NAD(P)+): I6G47_22765; glutamate dehydrogenase (NADP+): gdhA (I6G47_30325); glutamate synthase (NADPH) large chain: I6G47_27970; glutamate synthase (NADPH) small chain: I6G47_27975.
  D-Erythrose 4-phosphate + Glycerone phosphate <=> Sedoheptulose 1,7-bisphosphate. Sedoheptulose 1,7-bisphosphate <=> Glycerone phosphate + D-Erythrose 4-phosphate (R01829, EC 4.1.2.13). Catalysed by fructose-bisphosphate aldolase, class II: I6G47_19970; fructose-bisphosphate aldolase, class I: I6G47_30290.
  Geranylgeranyl diphosphate <=> Prephytoene diphosphate. 2 Geranylgeranyl diphosphate <=> Diphosphate + Prephytoene diphosphate (R02065, EC 2.5.1.32). Catalysed by 15-cis-phytoene synthase: hpnD (I6G47_11340).
  Prephytoene diphosphate <=> 15-cis-Phytoene. Prephytoene diphosphate <=> Diphosphate + 15-cis-Phytoene (R04218, EC 2.5.1.32). Catalysed by 15-cis-phytoene synthase: hpnD.
  5-Methylphenazine-1-carboxylate <=> Pyocyanine. 5-Methylphenazine-1-carboxylate + NADH + Oxygen <=> Pyocyanine + NAD+ + CO2 + H2O (R11346, EC 1.14.13.218). Catalysed by 5-methylphenazine-1-carboxylate 1-monooxygenase: I6G47_02380, I6G47_05635.
